genome-scale metabolic model for Pseudomonas aeruginosa PAO1 (medeirosfilho1/Integration-paeruginosa): Glycerophospholipid metabolism (part 1 of 8)
Organism: Pseudomonas aeruginosa PAO1
550 reactions and 42 genes.

1. Phosphatidylglycerol synthase (iso-C170) (rxn10259), EC 2.7.8.5
   CMP + Diisoheptadecanoylphosphatidylglycerophosphate <=> Glycerol-3-phosphate + CDP-1,2-diisoheptadecanoylglycerol  (cytosol)
   Genes: (PA2541) or (pgsA [PA2584])
   Note: PROTEIN_ASSOCIATION: PA2541 or PgsA
PROTEIN_CLASS: 2.7.8.5
SOURCE: Opt208964
DGR: -4.5
DGR_ERROR: 0.23673
KEGG: null
METACYC: null
BIGG: null
IMO1056: null
KEGG_PATHWAY: null
METACYC_PATHWAY: null
MODELSEED_PATHWAY: null
REFERENCES: null

2. sn-Glycerol-3-phosphate:NAD+ 2-oxidoreductase (rxn00611), EC 1.1.1.8, 1.1.1.94
   NAD + Glycerol-3-phosphate <=> NADH + H+ + Glycerone-phosphate  (cytosol)
   Genes: gpsA [PA1614]
   Note: PROTEIN_ASSOCIATION: GpsA
PROTEIN_CLASS: 1.1.1.94
SOURCE: Opt208964
DGR: 3.76
DGR_ERROR: 1.08
KEGG: R00842|R05679
METACYC: 1.1.1.8-RXN.c|GLYC3PDEHYDROGBIOSYN-RXN.c.metaexp.NAD_NADH
BIGG: G3PD1|G3PD1ir|GPD1|GPD2
IMO1056: null
KEGG_PATHWAY: Glycerophospholipid metabolism
METACYC_PATHWAY: Biosynthesis|CDP-diacylglycerol-Biosynthesis|Energy-Metabolism|Lipid-Biosynthesis|OTHER-ENERGY|PHOSLIPSYN-PWY|PHOSLIPSYN2-PWY|PWY-5667|PWY-5981|PWY-6118|PWY0-1319|PWY4FS-7|PWY4FS-8|PhosphatidylglycerolBiosynthesis|Phospholipid-Biosynthesis
MODELSEED_PATHWAY: Scenario:Glycerolipid and Glycerophospholipid Metaboli

3. sn-Glycerol-3-phosphate:NADP+ 2-oxidoreductase (rxn00612), EC 1.1.1.94
   NADPH + H+ + Glycerone-phosphate <=> NADP + Glycerol-3-phosphate  (cytosol)
   Genes: gpsA [PA1614]
   Note: PROTEIN_ASSOCIATION: GpsA
PROTEIN_CLASS: 1.1.1.94
SOURCE: iMO1056|Opt208964
DGR: 3.76
DGR_ERROR: 1.08
KEGG: R00844|R05680
METACYC: GLYC3PDEHYDROGBIOSYN-RXN.c.metaexp.NADP_NADPH
BIGG: G3PD2
IMO1056: G3PD2
KEGG_PATHWAY: Glycerophospholipid metabolism
METACYC_PATHWAY: Biosynthesis|CDP-diacylglycerol-Biosynthesis|Lipid-Biosynthesis|PHOSLIPSYN-PWY|PHOSLIPSYN2-PWY|PWY-5667|PWY-5981|PWY0-1319|PWY4FS-7|PWY4FS-8|PhosphatidylglycerolBiosynthesis|Phospholipid-Biosynthesis
MODELSEED_PATHWAY: Scenario:Glycerolipid and Glycerophospholipid Metabolism in Bacteria/GlyceroneP to Diacylglycerol3P;Scenario:Glycer

4. sn-Glycerol-3-phosphate:(acceptor) 2-oxidoreductase (rxn00616), EC 1.1.5.3, 1.1.99.5
   FAD + Glycerol-3-phosphate => Glycerone-phosphate + FADH2  (cytosol)
   Genes: (PA3025) or (glpD [PA3584])
   Note: PROTEIN_ASSOCIATION: PA3025 or GlpD
PROTEIN_CLASS: 1.1.5.3
SOURCE: Opt208964
DGR: -5.56
DGR_ERROR: 1.84
KEGG: R00848
METACYC: RXN-6841.c
BIGG: G3PD
IMO1056: null
KEGG_PATHWAY: Glycerophospholipid metabolism
METACYC_PATHWAY: null
MODELSEED_PATHWAY: Scenario:Glycerolipid and Glycerophospholipid Metabolism in Bacteria/GlyceroneP to Diacylglycerol3P;Scenario:Glycerol and Glycerol-3-phosphate Uptake and Utilization/Glycerophosphoethanolamine to GlyceroneP and Ethanolamine;Scenario:Glycerolipid and Glycerophospholipid Metabolism in Bacteria/Diacylglycerol3P to Cardiolipin;Scenario:Glycerolipid and G

5. anteisoheptadecanoyl-CDPdiacylglycerol:sn-glycerol-3-phosphate 3-phosphatidyltransferase (rxn10260), EC 2.7.8.5
   CMP + Dianteisoheptadecanoylphosphatidylglycerophosphate <=> Glycerol-3-phosphate + CDP-1,2-dianteisoheptadecanoylglycerol  (cytosol)
   Genes: (PA2541) or (pgsA [PA2584])
   Note: PROTEIN_ASSOCIATION: PA2541 or PgsA
PROTEIN_CLASS: 2.7.8.5
SOURCE: Opt208964
DGR: -4.5
DGR_ERROR: 0.23673
KEGG: null
METACYC: null
BIGG: null
IMO1056: null
KEGG_PATHWAY: null
METACYC_PATHWAY: null
MODELSEED_PATHWAY: null
REFERENCES: null

6. isotetradecanoyl-CDPdiacylglycerol:sn-glycerol-3-phosphate 3-phosphatidyltransferase (rxn10261), EC 2.7.8.5
   CMP + Diisotetradecanoylphosphatidylglycerophosphate <=> Glycerol-3-phosphate + CDP-1,2-diisotetradecanoylglycerol  (cytosol)
   Genes: (PA2541) or (pgsA [PA2584])
   Note: PROTEIN_ASSOCIATION: PA2541 or PgsA
PROTEIN_CLASS: 2.7.8.5
SOURCE: Opt208964
DGR: -4.5
DGR_ERROR: 0.23673
KEGG: null
METACYC: null
BIGG: null
IMO1056: null
KEGG_PATHWAY: null
METACYC_PATHWAY: null
MODELSEED_PATHWAY: null
REFERENCES: null

7. isopentadecanoyl-CDPdiacylglycerol:sn-glycerol-3-phosphate 3-phosphatidyltransferase (rxn10262), EC 2.7.8.5
   CMP + Diisopentadecanoylphosphatidylglycerophosphate <=> Glycerol-3-phosphate + CDP-1,2-diisopentadecanoylglycerol  (cytosol)
   Genes: (PA2541) or (pgsA [PA2584])
   Note: PROTEIN_ASSOCIATION: PA2541 or PgsA
PROTEIN_CLASS: 2.7.8.5
SOURCE: Opt208964
DGR: -4.5
DGR_ERROR: 0.23673
KEGG: null
METACYC: null
BIGG: null
IMO1056: null
KEGG_PATHWAY: null
METACYC_PATHWAY: null
MODELSEED_PATHWAY: null
REFERENCES: null

8. anteisopentadecanoyl-CDPdiacylglycerol:sn-glycerol-3-phosphate 3-phosphatidyltransferase (rxn10263), EC 2.7.8.5
   CMP + Dianteisopentadecanoylphosphatidylglycerophosphate <=> Glycerol-3-phosphate + CDP-1,2-dianteisopentadecanoylglycerol  (cytosol)
   Genes: (PA2541) or (pgsA [PA2584])
   Note: PROTEIN_ASSOCIATION: PA2541 or PgsA
PROTEIN_CLASS: 2.7.8.5
SOURCE: Opt208964
DGR: -4.5
DGR_ERROR: 0.23673
KEGG: null
METACYC: null
BIGG: null
IMO1056: null
KEGG_PATHWAY: null
METACYC_PATHWAY: null
MODELSEED_PATHWAY: null
REFERENCES: null

9. isohexadecanoyl-CDPdiacylglycerol:sn-glycerol-3-phosphate 3-phosphatidyltransferase (rxn10264), EC 2.7.8.5
   CMP + Diisohexadecanoylphosphatidylglycerophosphate <=> Glycerol-3-phosphate + CDP-1,2-diisohexadecanoylglycerol  (cytosol)
   Genes: (PA2541) or (pgsA [PA2584])
   Note: PROTEIN_ASSOCIATION: PA2541 or PgsA
PROTEIN_CLASS: 2.7.8.5
SOURCE: Opt208964
DGR: -4.5
DGR_ERROR: 0.23673
KEGG: null
METACYC: null
BIGG: null
IMO1056: null
KEGG_PATHWAY: null
METACYC_PATHWAY: null
MODELSEED_PATHWAY: null
REFERENCES: null

10. CDPdiacylglycerol:sn-glycerol-3-phosphate 3-phosphatidyltransferase reversible (rxn13815)
   Glycerol-3-phosphate + 0.02 CDP-diacylglycerol => CMP + H+ + 0.02 Phosphatidylglycerophosphate  (cytosol)
   Genes: (PA2541) or (pgsA [PA2584])
   Note: PROTEIN_ASSOCIATION: PA2541 or PgsA
PROTEIN_CLASS: 2.7.8.5
SOURCE: iMO1056
DGR: -25.986
DGR_ERROR: 1.86034
KEGG: null
METACYC: null
BIGG: null
IMO1056: CDGPTr_PA
KEGG_PATHWAY: null
METACYC_PATHWAY: null
MODELSEED_PATHWAY: null
REFERENCES: null

11. Phosphatidylglycerophosphate phosphohydrolase (rxn13887)
   H2O + 0.02 Phosphatidylglycerophosphate => Phosphate + 0.02 Phosphatidylglycerol  (cytosol)
   Genes: pgpA [PA4050]
   Note: PROTEIN_ASSOCIATION: PgpA
PROTEIN_CLASS: 3.1.3.27
SOURCE: iMO1056
DGR: -201.037
DGR_ERROR: 0.707118
KEGG: null
METACYC: null
BIGG: null
IMO1056: PGPPH_PA
KEGG_PATHWAY: null
METACYC_PATHWAY: null
MODELSEED_PATHWAY: null
REFERENCES: null

12. cardiolipin synthetase (rxn13817)
   0.02 CDP-diacylglycerol + 0.02 Phosphatidylglycerol => CMP + H+ + 0.02 Cardiolipin  (cytosol)
   Genes: (PA2155) or (PA5310) or (cls [PA5394])
   Note: PROTEIN_ASSOCIATION: PA2155 or PA5310 or Cls
PROTEIN_CLASS: 2.7.8.-
SOURCE: iMO1056
DGR: -348.092
DGR_ERROR: 1.87707
KEGG: null
METACYC: null
BIGG: null
IMO1056: CLPNS_PA
KEGG_PATHWAY: null
METACYC_PATHWAY: null
MODELSEED_PATHWAY: null
REFERENCES: null

13. cardiolipin synthase reversible (rxn13818)
   Glycerol + 0.02 Cardiolipin <=> 0.04 Phosphatidylglycerol  (cytosol)
   Genes: (PA2155) or (PA5310) or (cls [PA5394])
   Note: PROTEIN_ASSOCIATION: PA2155 or PA5310 or Cls
PROTEIN_CLASS: 2.7.8.-
SOURCE: iMO1056
DGR: -113.856
DGR_ERROR: 0.435112
KEGG: null
METACYC: null
BIGG: null
IMO1056: CLPNS2_PA
KEGG_PATHWAY: null
METACYC_PATHWAY: null
MODELSEED_PATHWAY: null
REFERENCES: null

14. glycerol-3-phosphate acyltransferase (C12:0) (rxn08546), EC 2.3.1.15
   Glycerol-3-phosphate + Dodecanoyl-ACP => ACP + 1-dodecanoyl-sn-glycerol 3-phosphate  (cytosol)
   Genes: (PA1869 and plsB [PA3673]) or (acpP [PA2966] and plsB [PA3673]) or (PA3334 and plsB [PA3673])
   Note: PROTEIN_ASSOCIATION: (AcpP or PA1869 or PA3334) and PlsB
PROTEIN_CLASS: 2.3.1.15
SOURCE: Opt208964
DGR: -3.61
DGR_ERROR: 1.18
KEGG: null
METACYC: null
BIGG: G3PAT120
IMO1056: null
KEGG_PATHWAY: null
METACYC_PATHWAY: null
MODELSEED_PATHWAY: null
REFERENCES: null

15. Acyl-ACP synthetase (n-C14:0) (rxn08014), EC 6.2.1.20
   ATP + H+ + Myristic acid + ACP => PPi + AMP + Myristoyl-ACP  (cytosol)
   Genes: (PA1869 and PA2557 and PA3267) or (PA1869 and PA3267 and PA3860) or (PA2557 and acpP [PA2966] and PA3267) or (PA2557 and PA3267 and PA3334) or (acpP [PA2966] and PA3267 and PA3860) or (PA3267 and PA3334 and PA3860)
   Note: PROTEIN_ASSOCIATION: PA3267 and (AcpP or PA1869 or PA3334) and (PA3860 or PA2557)
PROTEIN_CLASS: 6.2.1.20
SOURCE: Curation
DGR: null
DGR_ERROR: null
KEGG: null
METACYC: RXN-13266.c
BIGG: AACPS1
IMO1056: null
KEGG_PATHWAY: null
METACYC_PATHWAY: null
MODELSEED_PATHWAY: null
REFERENCES: null

16. 1-tetradecanoyl-sn-glycerol 3-phosphate O-acyltransferase (n-C14:0) (rxn08084), EC 2.3.1.51
   Myristoyl-ACP + 1-tetradecanoyl-sn-glycerol 3-phosphate => ACP + 1,2-ditetradecanoyl-sn-glycerol 3-phosphate  (cytosol)
   Genes: (lptA [PA0005]) or (PA2537) or (PA4351)
   Note: PROTEIN_ASSOCIATION: LptA or PA4351 or PA2537
PROTEIN_CLASS: 2.3.1.51
SOURCE: Opt208964
DGR: null
DGR_ERROR: null
KEGG: null
METACYC: null
BIGG: AGPAT140
IMO1056: null
KEGG_PATHWAY: null
METACYC_PATHWAY: null
MODELSEED_PATHWAY: null
REFERENCES: null

17. Acyl-ACP synthetase (n-C14:1) (rxn08015), EC 6.2.1.20
   ATP + H+ + ACP + tetradecenoate => PPi + AMP + Tetradecenoyl-ACP  (cytosol)
   Genes: (PA1869 and PA2557 and PA3267) or (PA1869 and PA3267 and PA3860) or (PA2557 and acpP [PA2966] and PA3267) or (PA2557 and PA3267 and PA3334) or (acpP [PA2966] and PA3267 and PA3860) or (PA3267 and PA3334 and PA3860)
   Note: PROTEIN_ASSOCIATION: PA3267 and (AcpP or PA1869 or PA3334) and (PA3860 or PA2557)
PROTEIN_CLASS: 6.2.1.20
SOURCE: Curation
DGR: null
DGR_ERROR: null
KEGG: null
METACYC: null
BIGG: AACPS2
IMO1056: null
KEGG_PATHWAY: null
METACYC_PATHWAY: null
MODELSEED_PATHWAY: null
REFERENCES: null

18. 1-tetradec-7-enoyl-sn-glycerol 3-phosphate O-acyltransferase (n-C14:1) (rxn08085), EC 2.3.1.51
   Tetradecenoyl-ACP + 1-tetradec-7-enoyl-sn-glycerol 3-phosphate => ACP + 1,2-ditetradec-7-enoyl-sn-glycerol 3-phosphate  (cytosol)
   Genes: (lptA [PA0005]) or (PA2537) or (PA4351)
   Note: PROTEIN_ASSOCIATION: LptA or PA4351 or PA2537
PROTEIN_CLASS: 2.3.1.51
SOURCE: Opt208964
DGR: null
DGR_ERROR: null
KEGG: null
METACYC: null
BIGG: AGPAT141
IMO1056: null
KEGG_PATHWAY: null
METACYC_PATHWAY: null
MODELSEED_PATHWAY: null
REFERENCES: null

19. Acyl-ACP synthetase (n-C16:0) (rxn08016), EC 6.2.1.20
   ATP + H+ + Palmitate + ACP => PPi + AMP + Hexadecanoyl-ACP  (cytosol)
   Genes: (PA1869 and PA2557 and PA3267) or (PA1869 and PA3267 and PA3860) or (PA2557 and acpP [PA2966] and PA3267) or (PA2557 and PA3267 and PA3334) or (acpP [PA2966] and PA3267 and PA3860) or (PA3267 and PA3334 and PA3860)
   Note: PROTEIN_ASSOCIATION: PA3267 and (AcpP or PA1869 or PA3334) and (PA3860 or PA2557)
PROTEIN_CLASS: 6.2.1.20
SOURCE: Curation
DGR: null
DGR_ERROR: null
KEGG: null
METACYC: RXN-13267.c
BIGG: AACPS3
IMO1056: null
KEGG_PATHWAY: null
METACYC_PATHWAY: null
MODELSEED_PATHWAY: null
REFERENCES: null

20. 1-hexadecanoyl-sn-glycerol 3-phosphate O-acyltransferase (n-C16:0) (rxn08086), EC 2.3.1.51
   Hexadecanoyl-ACP + 1-hexadecanoyl-sn-glycerol 3-phosphate => ACP + 1,2-dihexadecanoyl-sn-glycerol 3-phosphate  (cytosol)
   Genes: (lptA [PA0005]) or (PA2537) or (PA4351)
   Note: PROTEIN_ASSOCIATION: LptA or PA4351 or PA2537
PROTEIN_CLASS: 2.3.1.51
SOURCE: Opt208964
DGR: null
DGR_ERROR: null
KEGG: null
METACYC: null
BIGG: AGPAT160
IMO1056: null
KEGG_PATHWAY: null
METACYC_PATHWAY: null
MODELSEED_PATHWAY: null
REFERENCES: null

21. Acyl-ACP synthetase (n-C16:1) (rxn08017), EC 6.2.1.20
   ATP + H+ + ACP + hexadecenoate => PPi + AMP + Hexadecenoyl-ACP  (cytosol)
   Genes: (PA1869 and PA2557 and PA3267) or (PA1869 and PA3267 and PA3860) or (PA2557 and acpP [PA2966] and PA3267) or (PA2557 and PA3267 and PA3334) or (acpP [PA2966] and PA3267 and PA3860) or (PA3267 and PA3334 and PA3860)
   Note: PROTEIN_ASSOCIATION: PA3267 and (AcpP or PA1869 or PA3334) and (PA3860 or PA2557)
PROTEIN_CLASS: 6.2.1.20
SOURCE: Curation
DGR: null
DGR_ERROR: null
KEGG: null
METACYC: null
BIGG: AACPS4
IMO1056: null
KEGG_PATHWAY: null
METACYC_PATHWAY: null
MODELSEED_PATHWAY: null
REFERENCES: null

22. 1-hexadec-7-enoyl-sn-glycerol 3-phosphate O-acyltransferase (n-C16:1) (rxn08087), EC 2.3.1.51
   Hexadecenoyl-ACP + 1-hexadec-9-enoyl-sn-glycerol 3-phosphate => ACP + 1,2-dihexadec-9-enoyl-sn-glycerol 3-phosphate  (cytosol)
   Genes: (lptA [PA0005]) or (PA2537) or (PA4351)
   Note: PROTEIN_ASSOCIATION: LptA or PA4351 or PA2537
PROTEIN_CLASS: 2.3.1.51
SOURCE: Opt208964
DGR: null
DGR_ERROR: null
KEGG: null
METACYC: null
BIGG: AGPAT161
IMO1056: null
KEGG_PATHWAY: null
METACYC_PATHWAY: null
MODELSEED_PATHWAY: null
REFERENCES: null

23. Acyl-ACP synthetase (n-C18:1) (rxn08018), EC 6.2.1.20
   ATP + H+ + ACP + octadecenoate => PPi + AMP + Octadecenoyl-ACP  (cytosol)
   Genes: (PA1869 and PA2557 and PA3267) or (PA1869 and PA3267 and PA3860) or (PA2557 and acpP [PA2966] and PA3267) or (PA2557 and PA3267 and PA3334) or (acpP [PA2966] and PA3267 and PA3860) or (PA3267 and PA3334 and PA3860)
   Note: PROTEIN_ASSOCIATION: PA3267 and (AcpP or PA1869 or PA3334) and (PA3860 or PA2557)
PROTEIN_CLASS: 6.2.1.20
SOURCE: Curation
DGR: null
DGR_ERROR: null
KEGG: null
METACYC: null
BIGG: AACPS5
IMO1056: null
KEGG_PATHWAY: null
METACYC_PATHWAY: null
MODELSEED_PATHWAY: null
REFERENCES: null

24. 1-octadec-7-enoyl-sn-glycerol 3-phosphate O-acyltransferase (n-C18:1) (rxn08089), EC 2.3.1.51
   Octadecenoyl-ACP + 1-octadec-11-enoyl-sn-glycerol 3-phosphate => ACP + 1,2-dioctadec-11-enoyl-sn-glycerol 3-phosphate  (cytosol)
   Genes: (lptA [PA0005]) or (PA2537) or (PA4351)
   Note: PROTEIN_ASSOCIATION: LptA or PA4351 or PA2537
PROTEIN_CLASS: 2.3.1.51
SOURCE: Opt208964
DGR: null
DGR_ERROR: null
KEGG: null
METACYC: null
BIGG: AGPAT181
IMO1056: null
KEGG_PATHWAY: null
METACYC_PATHWAY: null
MODELSEED_PATHWAY: null
REFERENCES: null

25. Acyl-ACP synthetase (n-C18:0) (rxn08019), EC 6.2.1.20
   ATP + H+ + ocdca + ACP => PPi + AMP + Octadecanoyl-ACP  (cytosol)
   Genes: (PA1869 and PA2557 and PA3267) or (PA1869 and PA3267 and PA3860) or (PA2557 and acpP [PA2966] and PA3267) or (PA2557 and PA3267 and PA3334) or (acpP [PA2966] and PA3267 and PA3860) or (PA3267 and PA3334 and PA3860)
   Note: PROTEIN_ASSOCIATION: PA3267 and (AcpP or PA1869 or PA3334) and (PA3860 or PA2557)
PROTEIN_CLASS: 6.2.1.20
SOURCE: Curation
DGR: -21.55
DGR_ERROR: 1.23
KEGG: null
METACYC: RXN-13268.c
BIGG: AACPS6
IMO1056: null
KEGG_PATHWAY: null
METACYC_PATHWAY: Alkanes-Biosynthesis|Biosynthesis|Carbohydrates-Biosynthesis|PWY-6622
MODELSEED_PATHWAY: null
REFERENCES: null

26. 1-octadecanoyl-sn-glycerol 3-phosphate O-acyltransferase (n-C18:0) (rxn08088), EC 2.3.1.51
   Octadecanoyl-ACP + 1-octadecanoyl-sn-glycerol 3-phosphate => ACP + 1,2-dioctadecanoyl-sn-glycerol 3-phosphate  (cytosol)
   Genes: (lptA [PA0005]) or (PA2537) or (PA4351)
   Note: PROTEIN_ASSOCIATION: LptA or PA4351 or PA2537
PROTEIN_CLASS: 2.3.1.51
SOURCE: Opt208964
DGR: 357.66
DGR_ERROR: 3.22
KEGG: null
METACYC: null
BIGG: AGPAT180
IMO1056: null
KEGG_PATHWAY: null
METACYC_PATHWAY: null
MODELSEED_PATHWAY: null
REFERENCES: null

27. Acyl-ACP synthetase (n-C12:0) (rxn08020), EC 6.2.1.20
   ATP + H+ + ddca + ACP => PPi + AMP + Dodecanoyl-ACP  (cytosol)
   Genes: (PA1869 and PA2557 and PA3267) or (PA1869 and PA3267 and PA3860) or (PA2557 and acpP [PA2966] and PA3267) or (PA2557 and PA3267 and PA3334) or (acpP [PA2966] and PA3267 and PA3860) or (PA3267 and PA3334 and PA3860)
   Note: PROTEIN_ASSOCIATION: PA3267 and (AcpP or PA1869 or PA3334) and (PA3860 or PA2557)
PROTEIN_CLASS: 6.2.1.20
SOURCE: Curation
DGR: -21.55
DGR_ERROR: 1.23
KEGG: null
METACYC: RXN-13264.c
BIGG: AACPS7
IMO1056: null
KEGG_PATHWAY: null
METACYC_PATHWAY: null
MODELSEED_PATHWAY: null
REFERENCES: null

28. 1-Dodecanoyl-sn-glycerol 3-phosphate O-acyltransferase (n-C120) (rxn08083), EC 2.3.1.51
   Dodecanoyl-ACP + 1-dodecanoyl-sn-glycerol 3-phosphate => ACP + 1,2-didodecanoyl-sn-glycerol 3-phosphate  (cytosol)
   Genes: (lptA [PA0005]) or (PA2537) or (PA4351)
   Note: PROTEIN_ASSOCIATION: LptA or PA4351 or PA2537
PROTEIN_CLASS: 2.3.1.51
SOURCE: Opt208964
DGR: 377.1
DGR_ERROR: 2.28
KEGG: null
METACYC: null
BIGG: AGPAT120
IMO1056: null
KEGG_PATHWAY: null
METACYC_PATHWAY: null
MODELSEED_PATHWAY: null
REFERENCES: null

29. Acyl-ACP synthetase (iso-C17:0) (rxn99466)
   ATP + H+ + ACP + 15-Methylhexadecanoate => PPi + AMP + 15-methyl-hexa-decanoyl-ACP  (cytosol)
   Genes: (PA1869 and PA2557 and PA3267) or (PA1869 and PA3267 and PA3860) or (PA2557 and acpP [PA2966] and PA3267) or (PA2557 and PA3267 and PA3334) or (acpP [PA2966] and PA3267 and PA3860) or (PA3267 and PA3334 and PA3860)
   Note: PROTEIN_ASSOCIATION: PA3267 and (AcpP or PA1869 or PA3334) and (PA3860 or PA2557)
PROTEIN_CLASS: 6.2.1.20
SOURCE: Curation
DGR: null
DGR_ERROR: null
KEGG: null
METACYC: null
BIGG: null
IMO1056: null
KEGG_PATHWAY: null
METACYC_PATHWAY: null
MODELSEED_PATHWAY: null
REFERENCES: null

30. 1-15-Methyl-hexadecanoyl-sn-glycerol 3-phosphate O-acyltransferase (iso-C170) (rxn99458)
   15-methyl-hexa-decanoyl-ACP + 1-isoheptadecanoyl-sn-glycerol 3-phosphate => ACP + 1,2-diisoheptadecanoyl-sn-glycerol 3-phosphate  (cytosol)
   Genes: (lptA [PA0005]) or (PA2537) or (PA4351)
   Note: PROTEIN_ASSOCIATION: LptA or PA4351 or PA2537
PROTEIN_CLASS: 2.3.1.51
SOURCE: Curation
DGR: null
DGR_ERROR: null
KEGG: null
METACYC: null
BIGG: null
IMO1056: null
KEGG_PATHWAY: null
METACYC_PATHWAY: null
MODELSEED_PATHWAY: null
REFERENCES: null

31. Acyl-ACP synthetase (iso-n14:0) (rxn99504)
   ATP + H+ + 12-Methyltridecanoate + ACP => PPi + AMP + 12-methyl-tridecanoyl-ACP  (cytosol)
   Genes: (PA1869 and PA2557 and PA3267) or (PA1869 and PA3267 and PA3860) or (PA2557 and acpP [PA2966] and PA3267) or (PA2557 and PA3267 and PA3334) or (acpP [PA2966] and PA3267 and PA3860) or (PA3267 and PA3334 and PA3860)
   Note: PROTEIN_ASSOCIATION: PA3267 and (AcpP or PA1869 or PA3334) and (PA3860 or PA2557)
PROTEIN_CLASS: 6.2.1.20
SOURCE: Curation
DGR: null
DGR_ERROR: null
KEGG: null
METACYC: null
BIGG: null
IMO1056: null
KEGG_PATHWAY: null
METACYC_PATHWAY: null
MODELSEED_PATHWAY: null
REFERENCES: null

32. 1-12-Methyltridecanoyl-sn-glycerol 3-phosphate O-acyltransferase (iso-n140) (rxn99505)
   12-methyl-tridecanoyl-ACP + 1-isotetradecanoyl-sn-glycerol 3-phosphate => ACP + 1,2-diisotetradecanoyl-sn-glycerol 3-phosphate  (cytosol)
   Genes: (lptA [PA0005]) or (PA2537) or (PA4351)
   Note: PROTEIN_ASSOCIATION: LptA or PA4351 or PA2537
PROTEIN_CLASS: 2.3.1.51
SOURCE: Curation
DGR: null
DGR_ERROR: null
KEGG: null
METACYC: null
BIGG: null
IMO1056: null
KEGG_PATHWAY: null
METACYC_PATHWAY: null
MODELSEED_PATHWAY: null
REFERENCES: null

33. Acyl-ACP synthetase (anteiso-n15:0) (rxn99545)
   ATP + H+ + 12-Methyltetradecanoate + ACP => PPi + AMP + 12-methyl-tetra-decanoyl-ACP  (cytosol)
   Genes: (PA1869 and PA2557 and PA3267) or (PA1869 and PA3267 and PA3860) or (PA2557 and acpP [PA2966] and PA3267) or (PA2557 and PA3267 and PA3334) or (acpP [PA2966] and PA3267 and PA3860) or (PA3267 and PA3334 and PA3860)
   Note: PROTEIN_ASSOCIATION: PA3267 and (AcpP or PA1869 or PA3334) and (PA3860 or PA2557)
PROTEIN_CLASS: 6.2.1.20
SOURCE: Curation
DGR: null
DGR_ERROR: null
KEGG: null
METACYC: null
BIGG: null
IMO1056: null
KEGG_PATHWAY: null
METACYC_PATHWAY: null
MODELSEED_PATHWAY: null
REFERENCES: null

34. 1-12-Methyltetradecanoyl-sn-glycerol 3-phosphate O-acyltransferase (anteiso-n150) (rxn99546)
   12-methyl-tetra-decanoyl-ACP + 1-anteisopentadecanoyl-sn-glycerol 3-phosphate => ACP + 1,2-dianteisopentadecanoyl-sn-glycerol 3-phosphate  (cytosol)
   Genes: (lptA [PA0005]) or (PA2537) or (PA4351)
   Note: PROTEIN_ASSOCIATION: LptA or PA4351 or PA2537
PROTEIN_CLASS: 2.3.1.51
SOURCE: Curation
DGR: null
DGR_ERROR: null
KEGG: null
METACYC: null
BIGG: null
IMO1056: null
KEGG_PATHWAY: null
METACYC_PATHWAY: null
MODELSEED_PATHWAY: null
REFERENCES: null

35. Acyl-ACP synthetase (iso-n15:0) (rxn99586)
   ATP + H+ + 13-Methyltetradecanoate + ACP => PPi + AMP + 13-methyl-tetra-decanoyl-ACP  (cytosol)
   Genes: (PA1869 and PA2557 and PA3267) or (PA1869 and PA3267 and PA3860) or (PA2557 and acpP [PA2966] and PA3267) or (PA2557 and PA3267 and PA3334) or (acpP [PA2966] and PA3267 and PA3860) or (PA3267 and PA3334 and PA3860)
   Note: PROTEIN_ASSOCIATION: PA3267 and (AcpP or PA1869 or PA3334) and (PA3860 or PA2557)
PROTEIN_CLASS: 6.2.1.20
SOURCE: Curation
DGR: null
DGR_ERROR: null
KEGG: null
METACYC: null
BIGG: null
IMO1056: null
KEGG_PATHWAY: null
METACYC_PATHWAY: null
MODELSEED_PATHWAY: null
REFERENCES: null

36. 1-13-Methyltetradecanoyl-sn-glycerol 3-phosphate O-acyltransferase (iso-n150) (rxn99587)
   13-methyl-tetra-decanoyl-ACP + 1-isopentadecanoyl-sn-glycerol 3-phosphate => ACP + 1,2-diisopentadecanoyl-sn-glycerol 3-phosphate  (cytosol)
   Genes: (lptA [PA0005]) or (PA2537) or (PA4351)
   Note: PROTEIN_ASSOCIATION: LptA or PA4351 or PA2537
PROTEIN_CLASS: 2.3.1.51
SOURCE: Curation
DGR: null
DGR_ERROR: null
KEGG: null
METACYC: null
BIGG: null
IMO1056: null
KEGG_PATHWAY: null
METACYC_PATHWAY: null
MODELSEED_PATHWAY: null
REFERENCES: null

37. Acyl-ACP synthetase (iso-n16:0) (rxn99627)
   ATP + H+ + 14-Methylpentadecanoate + ACP => PPi + AMP + 14-methyl-pentadecanoyl-ACP  (cytosol)
   Genes: (PA1869 and PA2557 and PA3267) or (PA1869 and PA3267 and PA3860) or (PA2557 and acpP [PA2966] and PA3267) or (PA2557 and PA3267 and PA3334) or (acpP [PA2966] and PA3267 and PA3860) or (PA3267 and PA3334 and PA3860)
   Note: PROTEIN_ASSOCIATION: PA3267 and (AcpP or PA1869 or PA3334) and (PA3860 or PA2557)
PROTEIN_CLASS: 6.2.1.20
SOURCE: Curation
DGR: null
DGR_ERROR: null
KEGG: null
METACYC: null
BIGG: null
IMO1056: null
KEGG_PATHWAY: null
METACYC_PATHWAY: null
MODELSEED_PATHWAY: null
REFERENCES: null

38. 1-14-Methylpentadecanoyl-sn-glycerol 3-phosphate O-acyltransferase (iso-n160) (rxn99628)
   14-methyl-pentadecanoyl-ACP + 1-isohexadecanoyl-sn-glycerol 3-phosphate => ACP + 1,2-diisohexadecanoyl-sn-glycerol 3-phosphate  (cytosol)
   Genes: (lptA [PA0005]) or (PA2537) or (PA4351)
   Note: PROTEIN_ASSOCIATION: LptA or PA4351 or PA2537
PROTEIN_CLASS: 2.3.1.51
SOURCE: Curation
DGR: null
DGR_ERROR: null
KEGG: null
METACYC: null
BIGG: null
IMO1056: null
KEGG_PATHWAY: null
METACYC_PATHWAY: null
MODELSEED_PATHWAY: null
REFERENCES: null

39. Acyl-ACP synthetase (anteiso-n17:0) (rxn99668)
   ATP + H+ + fa12 + ACP => PPi + AMP + 14-methyl-hexa-decanoyl-ACP  (cytosol)
   Genes: (PA1869 and PA2557 and PA3267) or (PA1869 and PA3267 and PA3860) or (PA2557 and acpP [PA2966] and PA3267) or (PA2557 and PA3267 and PA3334) or (acpP [PA2966] and PA3267 and PA3860) or (PA3267 and PA3334 and PA3860)
   Note: PROTEIN_ASSOCIATION: PA3267 and (AcpP or PA1869 or PA3334) and (PA3860 or PA2557)
PROTEIN_CLASS: 6.2.1.20
SOURCE: Curation
DGR: null
DGR_ERROR: null
KEGG: null
METACYC: null
BIGG: null
IMO1056: null
KEGG_PATHWAY: null
METACYC_PATHWAY: null
MODELSEED_PATHWAY: null
REFERENCES: null

40. 1-14-Methylhexadecanoyl-sn-glycerol 3-phosphate O-acyltransferase (anteiso-n170) (rxn99669)
   14-methyl-hexa-decanoyl-ACP + 1-anteisoheptadecanoyl-sn-glycerol 3-phosphate => ACP + 1,2-dianteisoheptadecanoyl-sn-glycerol 3-phosphate  (cytosol)
   Genes: (lptA [PA0005]) or (PA2537) or (PA4351)
   Note: PROTEIN_ASSOCIATION: LptA or PA4351 or PA2537
PROTEIN_CLASS: 2.3.1.51
SOURCE: Curation
DGR: null
DGR_ERROR: null
KEGG: null
METACYC: null
BIGG: null
IMO1056: null
KEGG_PATHWAY: null
METACYC_PATHWAY: null
MODELSEED_PATHWAY: null
REFERENCES: null

41. anteisoheptadecanoyl-phosphatidate cytidylyltransferase (rxn10221), EC 2.7.7.41
   PPi + CDP-1,2-dianteisoheptadecanoylglycerol <=> CTP + 1,2-dianteisoheptadecanoyl-sn-glycerol 3-phosphate  (cytosol)
   Genes: (PA2536) or (cdsA [PA3651])
   Note: PROTEIN_ASSOCIATION: PA2536 or CdsA
PROTEIN_CLASS: 2.7.7.41
SOURCE: Opt208964
DGR: 1.07
DGR_ERROR: 0.746895
KEGG: null
METACYC: null
BIGG: null
IMO1056: null
KEGG_PATHWAY: null
METACYC_PATHWAY: null
MODELSEED_PATHWAY: null
REFERENCES: null

42. CDP-diacylglycerol synthetase (iso-C170) (rxn10220), EC 2.7.7.41
   PPi + CDP-1,2-diisoheptadecanoylglycerol <=> CTP + 1,2-diisoheptadecanoyl-sn-glycerol 3-phosphate  (cytosol)
   Genes: (PA2536) or (cdsA [PA3651])
   Note: PROTEIN_ASSOCIATION: PA2536 or CdsA
PROTEIN_CLASS: 2.7.7.41
SOURCE: Opt208964
DGR: 1.07
DGR_ERROR: 0.746895
KEGG: null
METACYC: null
BIGG: null
IMO1056: null
KEGG_PATHWAY: null
METACYC_PATHWAY: null
MODELSEED_PATHWAY: null
REFERENCES: null

43. isotetradecanoyl-phosphatidate cytidylyltransferase (rxn10222), EC 2.7.7.41
   PPi + CDP-1,2-diisotetradecanoylglycerol <=> CTP + 1,2-diisotetradecanoyl-sn-glycerol 3-phosphate  (cytosol)
   Genes: (PA2536) or (cdsA [PA3651])
   Note: PROTEIN_ASSOCIATION: PA2536 or CdsA
PROTEIN_CLASS: 2.7.7.41
SOURCE: Opt208964
DGR: 1.07
DGR_ERROR: 0.746895
KEGG: null
METACYC: null
BIGG: null
IMO1056: null
KEGG_PATHWAY: null
METACYC_PATHWAY: null
MODELSEED_PATHWAY: null
REFERENCES: null

44. isopentadecanoyl-phosphatidate cytidylyltransferase (rxn10223), EC 2.7.7.41
   PPi + CDP-1,2-diisopentadecanoylglycerol <=> CTP + 1,2-diisopentadecanoyl-sn-glycerol 3-phosphate  (cytosol)
   Genes: (PA2536) or (cdsA [PA3651])
   Note: PROTEIN_ASSOCIATION: PA2536 or CdsA
PROTEIN_CLASS: 2.7.7.41
SOURCE: Opt208964
DGR: 1.07
DGR_ERROR: 0.746895
KEGG: null
METACYC: null
BIGG: null
IMO1056: null
KEGG_PATHWAY: null
METACYC_PATHWAY: null
MODELSEED_PATHWAY: null
REFERENCES: null

45. anteisopentadecanoyl-phosphatidate cytidylyltransferase (rxn10224), EC 2.7.7.41
   PPi + CDP-1,2-dianteisopentadecanoylglycerol <=> CTP + 1,2-dianteisopentadecanoyl-sn-glycerol 3-phosphate  (cytosol)
   Genes: (PA2536) or (cdsA [PA3651])
   Note: PROTEIN_ASSOCIATION: PA2536 or CdsA
PROTEIN_CLASS: 2.7.7.41
SOURCE: Opt208964
DGR: 1.07
DGR_ERROR: 0.746895
KEGG: null
METACYC: null
BIGG: null
IMO1056: null
KEGG_PATHWAY: null
METACYC_PATHWAY: null
MODELSEED_PATHWAY: null
REFERENCES: null

46. isohexadecanoyl-phosphatidate cytidylyltransferase (rxn10225), EC 2.7.7.41
   PPi + CDP-1,2-diisohexadecanoylglycerol <=> CTP + 1,2-diisohexadecanoyl-sn-glycerol 3-phosphate  (cytosol)
   Genes: (PA2536) or (cdsA [PA3651])
   Note: PROTEIN_ASSOCIATION: PA2536 or CdsA
PROTEIN_CLASS: 2.7.7.41
SOURCE: Opt208964
DGR: 1.07
DGR_ERROR: 0.746895
KEGG: null
METACYC: null
BIGG: null
IMO1056: null
KEGG_PATHWAY: null
METACYC_PATHWAY: null
MODELSEED_PATHWAY: null
REFERENCES: null

47. phosphatidate cytidylyltransferase reversible (rxn13889)
   CTP + H+ + 0.02 1,2-diacyl-sn-glycerol 3-phosphate <=> PPi + 0.02 CDP-diacylglycerol  (cytosol)
   Genes: (PA2536) or (cdsA [PA3651])
   Note: PROTEIN_ASSOCIATION: PA2536 or CdsA
PROTEIN_CLASS: 2.7.7.41
SOURCE: iMO1056
DGR: 284.392
DGR_ERROR: 1.95808
KEGG: null
METACYC: null
BIGG: null
IMO1056: PHCYTr_PA
KEGG_PATHWAY: null
METACYC_PATHWAY: null
MODELSEED_PATHWAY: null
REFERENCES: null

48. CDPdiacylglycerol-serine O-phosphatidyltransferase reversible (rxn13816)
   L-Serine + 0.02 CDP-diacylglycerol => CMP + H+ + 0.02 ps_BS  (cytosol)
   Genes: pssA [PA4693]
   Note: PROTEIN_ASSOCIATION: PssA
PROTEIN_CLASS: 2.7.8.8
SOURCE: iMO1056
DGR: -226.26
DGR_ERROR: 1.8836
KEGG: null
METACYC: null
BIGG: null
IMO1056: CDPDSPr_PA
KEGG_PATHWAY: null
METACYC_PATHWAY: null
MODELSEED_PATHWAY: null
REFERENCES: null

49. phosphatidylserine decarboxylase (rxn13894)
   0.02 ps_BS => CO2 + 0.02 Phosphatidylethanolamine  (cytosol)
   Genes: psd [PA4957]
   Note: PROTEIN_ASSOCIATION: Psd
PROTEIN_CLASS: 4.1.1.65
SOURCE: iMO1056
DGR: -90.6672
DGR_ERROR: 0.500017
KEGG: null
METACYC: null
BIGG: null
IMO1056: PSDC_PA
KEGG_PATHWAY: null
METACYC_PATHWAY: null
MODELSEED_PATHWAY: null
REFERENCES: null

50. CDP-diacylglycerol synthetase (n-C12:0) (rxn08306), EC 2.7.7.41
   CTP + 1,2-didodecanoyl-sn-glycerol 3-phosphate => PPi + CDP-1,2-didodecanoylglycerol  (cytosol)
   Genes: (PA2536) or (cdsA [PA3651])
   Note: PROTEIN_ASSOCIATION: PA2536 or CdsA
PROTEIN_CLASS: 2.7.7.41
SOURCE: Opt208964
DGR: 270.92
DGR_ERROR: 1.99
KEGG: null
METACYC: null
BIGG: DASYN120
IMO1056: null
KEGG_PATHWAY: null
METACYC_PATHWAY: null
MODELSEED_PATHWAY: null
REFERENCES: null

51. Phosphatidylserine syntase (n-C12:0) (rxn09205), EC 2.7.8.8
   L-Serine + CDP-1,2-didodecanoylglycerol => CMP + H+ + phosphatidylserine didodecanoyl  (cytosol)
   Genes: pssA [PA4693]
   Note: PROTEIN_ASSOCIATION: PssA
PROTEIN_CLASS: 2.7.8.8
SOURCE: Opt208964
DGR: -240.29
DGR_ERROR: 1.92
KEGG: null
METACYC: null
BIGG: PSSA120
IMO1056: null
KEGG_PATHWAY: null
METACYC_PATHWAY: null
MODELSEED_PATHWAY: null
REFERENCES: null

52. Phosphatidylserine decarboxylase (n-C12:0) (rxn09197), EC 4.1.1.65
   2 H+ + phosphatidylserine didodecanoyl => CO2 + phosphatidylethanolamine didodecanoyl  (cytosol)
   Genes: psd [PA4957]
   Note: PROTEIN_ASSOCIATION: Psd
PROTEIN_CLASS: 4.1.1.65
SOURCE: Opt208964
DGR: -73.2
DGR_ERROR: 0.5
KEGG: null
METACYC: null
BIGG: PSD120
IMO1056: null
KEGG_PATHWAY: null
METACYC_PATHWAY: null
MODELSEED_PATHWAY: null
REFERENCES: null

53. Phosphatidylglycerol synthase (n-C12:0) (rxn09108), EC 2.7.8.5
   Glycerol-3-phosphate + CDP-1,2-didodecanoylglycerol => CMP + Phosphatidylglycerophosphate didodecanoyl  (cytosol)
   Genes: (PA2541) or (pgsA [PA2584])
   Note: PROTEIN_ASSOCIATION: PA2541 or PgsA
PROTEIN_CLASS: 2.7.8.5
SOURCE: Opt208964
DGR: -16.7
DGR_ERROR: 1.9
KEGG: null
METACYC: null
BIGG: PGSA120
IMO1056: null
KEGG_PATHWAY: null
METACYC_PATHWAY: null
MODELSEED_PATHWAY: null
REFERENCES: null

54. Phosphatidylglycerol phosphate phosphatase (n-C120) (rxn09101), EC 3.1.3.27
   H2O + Phosphatidylglycerophosphate didodecanoyl => Phosphate + H+ + Phosphatidylglycerol didodecanoyl  (cytosol)
   Genes: pgpA [PA4050]
   Note: PROTEIN_ASSOCIATION: PgpA
PROTEIN_CLASS: 3.1.3.27
SOURCE: Opt208964
DGR: -214.82
DGR_ERROR: 0.71
KEGG: null
METACYC: null
BIGG: PGPP120pp
IMO1056: null
KEGG_PATHWAY: null
METACYC_PATHWAY: null
MODELSEED_PATHWAY: null
REFERENCES: null

55. Lysophospholipase L2 (acyltransferase, 2-acyl-glycerophosphoglycerol, n-C12:0) (rxn99074)
   2-Acyl-sn-glycero-3-phosphoglycerol dodecanoyl + Phosphatidylglycerol didodecanoyl => Glycerophosphoglycerol + acyl phosphatidylglycerol dodecanoyl  (cytosol)
   Genes: (PA2557 and PA3267) or (PA3267 and PA3860)
   Note: PROTEIN_ASSOCIATION: PA3267 and (PA3860 or PA2557)
PROTEIN_CLASS: 6.2.1.20
SOURCE: Curation
DGR: null
DGR_ERROR: null
KEGG: null
METACYC: null
BIGG: null
IMO1056: null
KEGG_PATHWAY: null
METACYC_PATHWAY: null
MODELSEED_PATHWAY: null
REFERENCES: null

56. Glycerophosphoglycerol glycerophosphohydrolase (cytoplasm) (rxn08669), EC 3.1.4.46
   H2O + Glycerophosphoglycerol => Glycerol-3-phosphate + Glycerol  (cytosol)
   Genes: (PA2990) or (PA4792)
   Note: PROTEIN_ASSOCIATION: PA2990 or PA4792
PROTEIN_CLASS: 3.1.4.46
SOURCE: Opt208964
DGR: -14.34
DGR_ERROR: 0.69
KEGG: null
METACYC: GLYCPDIESTER-RXN.c.chlamyexp.GLYCEROL_GLYCEROPHOSPHOGLYCEROL
BIGG: GPDDA4
IMO1056: null
KEGG_PATHWAY: null
METACYC_PATHWAY: null
MODELSEED_PATHWAY: null
REFERENCES: null

57. glycerol-3-phosphate acyltransferase (C14:0) (rxn08547), EC 2.3.1.15
   Glycerol-3-phosphate + Myristoyl-ACP => ACP + 1-tetradecanoyl-sn-glycerol 3-phosphate  (cytosol)
   Genes: (PA1869 and plsB [PA3673]) or (acpP [PA2966] and plsB [PA3673]) or (PA3334 and plsB [PA3673])
   Note: PROTEIN_ASSOCIATION: (AcpP or PA1869 or PA3334) and PlsB
PROTEIN_CLASS: 2.3.1.15
SOURCE: Opt208964
DGR: null
DGR_ERROR: null
KEGG: null
METACYC: null
BIGG: G3PAT140
IMO1056: null
KEGG_PATHWAY: null
METACYC_PATHWAY: null
MODELSEED_PATHWAY: null
REFERENCES: null

58. Tetradecanoyl-CoA:1-Tetradecanoyl-sn-glycerol-3-phosphate O-acyltransferase (rxn10212), EC 2.3.1.51
   Myristoyl-CoA + 1-tetradecanoyl-sn-glycerol 3-phosphate => CoA + 1,2-ditetradecanoyl-sn-glycerol 3-phosphate  (cytosol)
   Genes: (lptA [PA0005]) or (PA2537) or (PA4351)
   Note: PROTEIN_ASSOCIATION: LptA or PA4351 or PA2537
PROTEIN_CLASS: 2.3.1.51
SOURCE: Opt208964
DGR: -3.614
DGR_ERROR: 1.17862
KEGG: null
METACYC: null
BIGG: null
IMO1056: null
KEGG_PATHWAY: null
METACYC_PATHWAY: null
MODELSEED_PATHWAY: null
REFERENCES: null

59. CDP-diacylglycerol synthetase (n-C14:0) (rxn08307), EC 2.7.7.41
   CTP + 1,2-ditetradecanoyl-sn-glycerol 3-phosphate => PPi + CDP-1,2-ditetradecanoylglycerol  (cytosol)
   Genes: (PA2536) or (cdsA [PA3651])
   Note: PROTEIN_ASSOCIATION: PA2536 or CdsA
PROTEIN_CLASS: 2.7.7.41
SOURCE: Opt208964
DGR: 270.92
DGR_ERROR: 1.99
KEGG: null
METACYC: null
BIGG: DASYN140
IMO1056: null
KEGG_PATHWAY: null
METACYC_PATHWAY: null
MODELSEED_PATHWAY: null
REFERENCES: null

60. Phosphatidylserine syntase (n-C14:0) (rxn09206), EC 2.7.8.8
   L-Serine + CDP-1,2-ditetradecanoylglycerol => CMP + H+ + phosphatidylserine ditetradecanoyl  (cytosol)
   Genes: pssA [PA4693]
   Note: PROTEIN_ASSOCIATION: PssA
PROTEIN_CLASS: 2.7.8.8
SOURCE: Opt208964
DGR: -240.29
DGR_ERROR: 1.92
KEGG: null
METACYC: null
BIGG: PSSA140
IMO1056: null
KEGG_PATHWAY: null
METACYC_PATHWAY: null
MODELSEED_PATHWAY: null
REFERENCES: null

61. Phosphatidylserine decarboxylase (n-C14:0) (rxn09198), EC 4.1.1.65
   2 H+ + phosphatidylserine ditetradecanoyl => CO2 + phosphatidylethanolamine ditetradecanoyl  (cytosol)
   Genes: psd [PA4957]
   Note: PROTEIN_ASSOCIATION: Psd
PROTEIN_CLASS: 4.1.1.65
SOURCE: Opt208964
DGR: -73.2
DGR_ERROR: 0.5
KEGG: null
METACYC: null
BIGG: PSD140
IMO1056: null
KEGG_PATHWAY: null
METACYC_PATHWAY: null
MODELSEED_PATHWAY: null
REFERENCES: null

62. Phosphatidylglycerol synthase (n-C14:0) (rxn09109), EC 2.7.8.5
   Glycerol-3-phosphate + CDP-1,2-ditetradecanoylglycerol => CMP + Phosphatidylglycerophosphate ditetradecanoyl  (cytosol)
   Genes: (PA2541) or (pgsA [PA2584])
   Note: PROTEIN_ASSOCIATION: PA2541 or PgsA
PROTEIN_CLASS: 2.7.8.5
SOURCE: Opt208964
DGR: -16.7
DGR_ERROR: 1.9
KEGG: null
METACYC: null
BIGG: PGSA140
IMO1056: null
KEGG_PATHWAY: null
METACYC_PATHWAY: null
MODELSEED_PATHWAY: null
REFERENCES: null

63. phosphatidylglycerol phosphate phosphatase (n-C14:0) (rxn09102), EC 3.1.3.27
   H2O + Phosphatidylglycerophosphate ditetradecanoyl => Phosphate + H+ + Phosphatidylglycerol ditetradecanoyl  (cytosol)
   Genes: pgpA [PA4050]
   Note: PROTEIN_ASSOCIATION: PgpA
PROTEIN_CLASS: 3.1.3.27
SOURCE: Opt208964
DGR: -214.82
DGR_ERROR: 0.71
KEGG: null
METACYC: null
BIGG: PGPP140pp
IMO1056: null
KEGG_PATHWAY: null
METACYC_PATHWAY: null
MODELSEED_PATHWAY: null
REFERENCES: null

64. Lysophospholipase L2 (acyltransferase, 2-acyl-glycerophosphoglycerol, n-C14:0) (rxn99104)
   2-Acyl-sn-glycero-3-phosphoglycerol tetradecanoyl + Phosphatidylglycerol ditetradecanoyl => Glycerophosphoglycerol + acyl phosphatidylglycerol tetradecanoyl  (cytosol)
   Genes: (PA2557 and PA3267) or (PA3267 and PA3860)
   Note: PROTEIN_ASSOCIATION: PA3267 and (PA3860 or PA2557)
PROTEIN_CLASS: 6.2.1.20
SOURCE: Curation
DGR: null
DGR_ERROR: null
KEGG: null
METACYC: null
BIGG: null
IMO1056: null
KEGG_PATHWAY: null
METACYC_PATHWAY: null
MODELSEED_PATHWAY: null
REFERENCES: null

65. Lysophospholipase L2 (acyltransferase, 2-acyl-glycerophosphoethanolamine, n-C14:0) (rxn99105)
   2-Acyl-sn-glycero-3-phosphoethanolamine tetradecanoyl + Phosphatidylglycerol ditetradecanoyl => Glycerophosphoethanolamine + acyl phosphatidylglycerol tetradecanoyl  (cytosol)
   Genes: (PA2557 and PA3267) or (PA3267 and PA3860)
   Note: PROTEIN_ASSOCIATION: PA3267 and (PA3860 or PA2557)
PROTEIN_CLASS: 6.2.1.20
SOURCE: Curation
DGR: null
DGR_ERROR: null
KEGG: null
METACYC: null
BIGG: null
IMO1056: null
KEGG_PATHWAY: null
METACYC_PATHWAY: null
MODELSEED_PATHWAY: null
REFERENCES: null